Triacylglycerol Degradation TG(20:0/20:1(13Z)/16:0) (SMP0013581, PW014445)

Organism: Arabidopsis thaliana
Category: Metabolite Pathway / Metabolic

Summary:
In higher plants, the primary seed storage reserve is triacylglycerol rather than carbohydrates. Thus, triacylglycerol degradation is an important pathway from which plants obtain energy for growth. First, triacylglycerol lipase, an enzyme localized to the oil body (storage vacuole) membrane, catalyzes the conversion of a triglyceride into a 1,2-diglyceride. Second, the predicted enzyme diglyceride lipase (coloured orange in the image) is theorized to catalyze the conversion of a 1,2-diglyceride iinto a 2-acylglycerol. Third, a 2-acylglycerol is spontaneously converted into a 1-monoglyceride. Fourth, acylhydrolase catalyzes the conversion of a 1-monoglyceride into glycerol. Fifth, glycerol kinase catalyzes the conversion of glycerol into glycerol 3-phosphate. Sixth, glycerol-3-phosphate dehydrogenase (coloured dark green in the image), localized to the mitochondrial inner membrane, catalyzes the conversion of glycerol 3-phosphate into glycerone phosphate.

Proteins:
glycerol kinase (NHO1, Q9M8L4); acylhydrolase (DSEL, O49523); glycerol 3-phosphate transporter (?, Z0Z000); glycerol-3-phosphate dehydrogenase (SDP6, Q9SS48); diglyceride lipase (?, Z0Z000); triacylglycerol lipase (SDP1, Q9LZA6)

Metabolites:
Adenosine diphosphate; Adenosine triphosphate; Arachidic acid; DG(20:0/20:1(13Z)/0:0); Glycerol; Glycerol 3-phosphate; Glycerone phosphate; Hydrogen Ion; MG(0:0/20:1(13Z)/0:0); MG(20:1(13Z)/0:0/0:0); Palmitic acid; Paullinic acid; TG(20:0/20:1(13Z)/16:0); Water; an electron-transfer quinone; electron-transfer quinol

Reactions:
1. Water + TG(20:0/20:1(13Z)/16:0) => Palmitic acid + Hydrogen Ion + DG(20:0/20:1(13Z)/0:0); enzyme: triacylglycerol lipase (SDP1); EC 3.1.1.3
2. Water + DG(20:0/20:1(13Z)/0:0) => Arachidic acid + Hydrogen Ion + MG(0:0/20:1(13Z)/0:0); enzyme: diglyceride lipase (?); EC 3.1.1.34/3.1.1.79
3. MG(0:0/20:1(13Z)/0:0) => MG(20:1(13Z)/0:0/0:0); spontaneous
4. Water + MG(20:1(13Z)/0:0/0:0) => Glycerol + Paullinic acid + Hydrogen Ion; enzyme: acylhydrolase (DSEL); EC 3.1.1.23
5. Glycerol + Adenosine triphosphate <=> Adenosine diphosphate + Hydrogen Ion + Glycerol 3-phosphate; enzyme: glycerol kinase (NHO1); EC 2.7.1.30
6. Transport: Glycerol 3-phosphate [Cytosol] => Glycerol 3-phosphate [Mitochondrial Inner Membrane]; transporter: glycerol 3-phosphate transporter (?)
7. Glycerol 3-phosphate + an electron-transfer quinone => Glycerone phosphate + electron-transfer quinol; enzyme: glycerol-3-phosphate dehydrogenase (SDP6); EC 1.1.5.3

Linked pathways:
diacylglycerol and triacylglycerol biosynthesis via TG(20:0/20:1(13Z)/16:0)

References:
PMID 22303259, PMID 21477884, PMID 14756771, PMID 12586344, PMID 11130712, PMID 27862469, PMID 11130713